Starch and sucrose metabolism in an organism or community that the file does not name
Subsystem of Annotated_Hydrocow_Kbase (AzizBenA/iABA974_SoF1_GEM), a genome-scale metabolic model of an organism or community that the file does not name. It holds 5 reactions and 4 genes.
The model file names no subsystems; reactions are grouped by the subsystem or pathway that their identifiers have in BiGG, VMH, KEGG or MetaCyc, so a group may be only a fragment of its pathway.

reaction | equation | compartment | EC | gene rule | PMID
Trehalose-6-phosphate phosphohydrolase | H2O + Trehalose 6-phosphate -> Phosphate + TRHL | cytosol | 3.1.3.12 | Annotated_genome.CDS.4572 | -
Maltose alpha-D-glucosylmutase | Maltose <-> TRHL | cytosol | 5.4.99.16 | Annotated_genome.CDS.1629 | -
Maltodextrin glucosidase (maltotriose) | H2O + Amylotriose <-> D-Glucose + Maltose | cytosol | 3.2.1.20, 2.4.1.8 | Annotated_genome.CDS.1630 | -
maltose glucohydrolase | H2O + Maltose -> 2 D-Glucose | cytosol | 3.2.1.20 | Annotated_genome.CDS.1630 | -
UDP-D-glucuronate carboxy-lyase (UDP-D-xylose-forming) | H+ + UDPglucuronate -> CO2 + UDP-xylose | cytosol | 4.1.1.35 | Annotated_genome.CDS.1685 | -